AGORA2 Enterococcus faecalis B2255: Alanine and aspartate metabolism
Organism: Enterococcus faecalis B2255
6 reactions and 7 genes.

- L-alanine + glyoxylate => Glycine + Pyruvate in the cytosol. Alanine glyoxylate aminotransferase (irreversible) (EC 2.6.1.44), encoded by S9S_RS18215 and S9S_RS18215.
- L-alanine <=> D-alanine in the cytosol. Alanine Racemase (EC 5.1.1.1), encoded by 1157355.3.815.peg.
- 2 D-alanine + ATP => ADP + D-Alanyl-D-alanine + H+ + phosphate in the cytosol. D-alanine--D-alanine ligase (EC 6.3.2.4), no gene assigned.
- N(omega)-(L-Arginino)succinate <=> L-arginine + Fumarate in the cytosol. Argininosuccinate Lyase (EC 4.3.2.1), encoded by 1157355.3.2203_25.peg.
- L-asparagine + H2O => L-aspartate + Ammonium in the cytosol. L-Asparagine Amidohydrolase / Cyanoamino Acid Metabolism / Nitrogen Metabolism Ec:3.5.1.1 Ec:3.5.1.38, encoded by 1157355.3.1119_15.peg.
- 2-Oxoglutarate + L-aspartate <=> L-glutamate + Oxaloacetate in the cytosol. Aspartate Transaminase (EC 2.6.1.1), encoded by 1157355.3.156.peg or 1157355.3.2213.peg or 1157355.3.856.peg.